Cofactor and Prosthetic Group Biosynthesis in an organism or community that the file does not name (part 1 of 2)
Subsystem of target_model_Cluster15_nrps (kaist-sbml/gem), a genome-scale metabolic model of an organism or community that the file does not name. It holds 199 reactions and 166 genes.

- chorismate + L-Glutamine => 4-amino-4-deoxychorismate + L-Glutamate in the cytoplasm. 4-amino-4-deoxychorismate synthase (EC 2.6.1.85), encoded by XNR_RS15045 or XNR_RS29055.
- 4-amino-4-deoxychorismate => Pyruvate + H+ + 4-Aminobenzoate in the cytoplasm. 4-aminobenzoate synthase (EC 4.1.3.38), no gene assigned.
- 6-hydroxymethyl-dihydropterin pyrophosphate + 4-Aminobenzoate => Diphosphate + Dihydropteroate in the cytoplasm. dihydropteroate synthase (EC 2.5.1.15), encoded by XNR_RS17045.
- ATP + Dihydropteroate + L-Glutamate => H+ + 7,8-Dihydrofolate + Phosphate + ADP in the cytoplasm. dihydrofolate synthase (EC 6.3.2.12, 6.3.2.17), encoded by XNR_RS21450.
- 7,8-Dihydrofolate + NADPH + H+ <=> 5,6,7,8-Tetrahydrofolate + NADP+ in the cytoplasm. dihydrofolate reductase (EC 1.5.1.3), no gene assigned.
- Glyceraldehyde 3-phosphate + H+ + Pyruvate => 1-deoxy-D-xylulose 5-phosphate + CO2 in the cytoplasm. 1-deoxy-D-xylulose 5-phosphate synthase (EC 2.2.1.7), encoded by XNR_RS03805.
- 1-deoxy-D-xylulose 5-phosphate + NADPH + H+ => 2-C-methyl-D-erythritol 4-phosphate + NADP+ in the cytoplasm. 1-deoxy-D-xylulose reductoisomerase (EC 1.1.1.267), encoded by XNR_RS05775.
- H+ + 2-C-methyl-D-erythritol 4-phosphate + CTP => 4-(cytidine 5'-diphospho)-2-C-methyl-D-erythritol + Diphosphate in the cytoplasm. 2-C-methyl-D-erythritol 4-phosphate cytidylyltransferase (EC 2.7.7.60), encoded by XNR_RS12740.
- ATP + 4-(cytidine 5'-diphospho)-2-C-methyl-D-erythritol => ADP + 2-phospho-4-(cytidine 5'-diphospho)-2-C-methyl-D-erythritol + H+ in the cytoplasm. 4-(cytidine 5'-diphospho)-2-C-methyl-D-erythritol kinase (EC 2.7.1.148), encoded by XNR_RS10350.
- 2-phospho-4-(cytidine 5'-diphospho)-2-C-methyl-D-erythritol => 2-C-methyl-D-erythritol 2,4-cyclodiphosphate + CMP in the cytoplasm. 2-C-methyl-D-erythritol 2,4-cyclodiphosphate synthase (EC 4.6.1.12), encoded by XNR_RS12735.
- 2-C-methyl-D-erythritol 2,4-cyclodiphosphate + NADH => NAD+ + H2O + 1-hydroxy-2-methyl-2-(E)-butenyl 4-diphosphate in the cytoplasm. 2C-methyl-D-erythritol 2,4 cyclodiphosphate dehydratase, encoded by XNR_RS05765.
- NADH + 1-hydroxy-2-methyl-2-(E)-butenyl 4-diphosphate + H+ => Dimethylallyl diphosphate + NAD+ + H2O in the cytoplasm. 1-hydroxy-2-methyl-2-(E)-butenyl 4-diphosphate reductase (dmpp) (EC 1.17.1.2), encoded by XNR_RS20520.
- Isopentenyl diphosphate + Dimethylallyl diphosphate => Diphosphate + Geranyl diphosphate in the cytoplasm. dimethylallyltranstransferase (EC 2.5.1.1), encoded by XNR_RS28185 or XNR_RS07705 or XNR_RS01315 or XNR_RS28980.
- Geranyl diphosphate + Isopentenyl diphosphate => Diphosphate + Farnesyl diphosphate in the cytoplasm. geranyltranstransferase (EC 2.5.1.10), encoded by XNR_RS28185 or XNR_RS07705 or XNR_RS01315 or XNR_RS28980.
- Isopentenyl diphosphate + Farnesyl diphosphate => Geranylgeranyl diphosphate + Diphosphate in the cytoplasm. farnesyltranstransferase (EC 2.5.1.29), encoded by XNR_RS28185 or XNR_RS07705 or XNR_RS01315 or XNR_RS28980.
- Isopentenyl diphosphate + Geranylgeranyl diphosphate => all-trans-Pentaprenyl diphosphate + Diphosphate in the cytoplasm. geranylgeranyltranstransferase (EC 2.5.1.81), encoded by XNR_RS18100.
- all-trans-Pentaprenyl diphosphate + Isopentenyl diphosphate => Diphosphate + all-trans-Hexaprenyl diphosphate in the cytoplasm. trans-pentaprenyltranstransferase, encoded by XNR_RS18100.
- all-trans-Hexaprenyl diphosphate + Isopentenyl diphosphate => all-trans-Heptaprenyl diphosphate + Diphosphate in the cytoplasm. trans-hexaprenyltranstransferase (EC 2.5.1.-), encoded by XNR_RS18100.
- Isopentenyl diphosphate + all-trans-Heptaprenyl diphosphate => Diphosphate + all-trans-Octaprenyl diphosphate in the cytoplasm. trans-hexaprenyltranstransferase, encoded by XNR_RS18100.
- all-trans-Octaprenyl diphosphate + Isopentenyl diphosphate => all-trans-Nonaprenyl diphosphate + Diphosphate in the cytoplasm. trans-octaprenyltranstransferase, encoded by XNR_RS18100.
- H+ + all-trans-Nonaprenyl diphosphate + 1,4-Dihydroxy-2-naphthoate => 2-Demethylmenaquinol 9 + CO2 + Diphosphate in the cytoplasm. 1,4-dihydroxy-2-naphthoate nonaprenyltransferase, no gene assigned.
- 2-Demethylmenaquinol 9 + S-Adenosyl-L-methionine => S-Adenosyl-L-homocysteine + H+ + Menaquinol 9 in the cytoplasm. S-adenosylmethione:2-demthylmenaquinole methyltransferase (menaquinone 9), encoded by XNR_RS17960.
- Farnesyl diphosphate + H2O + Protoheme => Diphosphate + Heme O in the cytoplasm. Heme O synthase (EC 2.5.1.-), encoded by XNR_RS24420.
- Heme O + H2O => 4 H+ + Heme A in the cytoplasm. Heme A synthase (EC 1.3), encoded by XNR_RS24435.
- Farnesyl diphosphate + 8 Isopentenyl diphosphate => Undecaprenyl diphosphate + 8 Diphosphate in the cytoplasm. Undecaprenyl diphosphate synthase (EC 2.5.1, 2.5.1.31, 2.5.1.), encoded by XNR_RS20370 or XNR_RS21860.
- Isopentenyl diphosphate <=> Dimethylallyl diphosphate in the cytoplasm. isopentenyl-diphosphate D-isomerase (EC 5.3.3.2), encoded by XNR_RS01375.
- H+ + NADH + 1-hydroxy-2-methyl-2-(E)-butenyl 4-diphosphate => Isopentenyl diphosphate + NAD+ + H2O in the cytoplasm. 1-hydroxy-2-methyl-2-(E)-butenyl 4-diphosphate reductase (ipdp) (EC 1.17.1.2), encoded by XNR_RS20520.
- H+ + NADPH + ATP + 1-deoxy-D-xylulose 5-phosphate + dehydroglycine + IscS with bound sulfur => CO2 + 2 H2O + NADP+ + AMP + IscS sulfur acceptor protein + Diphosphate + 4-Methyl-5-(2-phosphoethyl)-thiazole in the cytoplasm. thiazole phosphate synthesis, encoded by SCO2108 and XNR_RS23390 and XNR_RS06665.
- 2-Methyl-4-amino-5-hydroxymethylpyrimidine diphosphate + 4-Methyl-5-(2-phosphoethyl)-thiazole + H+ => Thiamin monophosphate + Diphosphate in the cytoplasm. thiamine-phosphate diphosphorylase (EC 2.5.1.3), encoded by XNR_RS23645.
- ATP + Thiamin monophosphate => Thiamine diphosphate + ADP in the cytoplasm. thiamine-phosphate kinase (EC 2.7.4.16), encoded by XNR_RS06175.
- L-Cysteine + IscS sulfur acceptor protein => L-Alanine + IscS with bound sulfur in the cytoplasm. ISC/NIF Cysteine desulfuration, encoded by XNR_RS23390 or XNR_RS06665.
- L-Alanine + Pyridoxal 5'-phosphate => Pyruvate + Pyridoxamine 5'-phosphate in the cytoplasm. alanine transaminase, encoded by XNR_RS00430 or XNR_RS06735.
- Pyridoxamine 5'-phosphate + O2 + H2O => Hydrogen peroxide + Pyridoxal 5'-phosphate + Ammonium in the cytoplasm. pyridoxamine 5'-phosphate oxidase (EC 1.4.3.5), encoded by XNR_RS11260.
- Pyridoxal 5'-phosphate + D-Alanine => Pyridoxamine 5'-phosphate + Pyruvate in the cytoplasm. D-alanine transaminase, encoded by XNR_RS00430 or XNR_RS06735.
- Pimeloyl-[acyl-carrier protein] + L-Alanine => 8-Amino-7-oxononanoate + acyl carrier protein + CO2 in the cytoplasm. 8-amino-7-oxononanoate synthase (EC 2.3.1.47), encoded by XNR_RS27585 or XNR_RS29345 or XNR_RS00095.
- 8-Amino-7-oxononanoate + S-Adenosyl-L-methionine <=> S-Adenosyl-4-methylthio-2-oxobutanoate + 7,8-Diaminononanoate in the cytoplasm. adenosylmethionine-8-amino-7-oxononanoate transaminase (EC 2.6.1.62), encoded by XNR_RS13715 or XNR_RS19335 or XNR_RS27575 or XNR_RS05895.
- ATP + 7,8-Diaminononanoate + CO2 => Dethiobiotin + 3 H+ + ADP + Phosphate in the cytoplasm. dethiobiotin synthase (EC 6.3.3.3), encoded by XNR_RS27570.
- Dethiobiotin + [2Fe-2S] iron-sulfur cluster + S-Adenosyl-L-methionine => H+ + 5'-Deoxyadenosine + Biotin + [2Fe-1S] desulfurated iron-sulfur cluster + L-Methionine in the cytoplasm. Biotin synthase, encoded by XNR_RS27580.
- SufSE with bound sulfur + ATP + [2Fe-1S] desulfurated iron-sulfur cluster + H2O + SufBCD scaffold complex => 5 H+ + Phosphate + ADP + SufSE sulfur acceptor complex + SufBCD with bound [2Fe-2S] cluster in the cytoplasm. SUF [2Fe-2S] regeneration, encoded by XNR_RS23445 and XNR_RS24475 and XNR_RS24470 and XNR_RS24460 and XNR_RS24455.
- 2 SufSE with bound sulfur + FADH2 + ATP + 2 Fe2+ + H2O + SufBCD with bound [2Fe-2S] cluster => FAD + 2 SufSE sulfur acceptor complex + SufBCD with two bound [2Fe-2S] clusters + Phosphate + 7 H+ + ADP in the cytoplasm. SUF [2Fe-2S] Synthesis II, encoded by XNR_RS23445 and XNR_RS24475 and XNR_RS24470 and XNR_RS24460 and XNR_RS24455.
- SufBCD with two bound [2Fe-2S] clusters + FADH2 + 2 H+ => SufBCD with bound [4Fe-4S] cluster + FAD in the cytoplasm. SUF [4Fe-4S] Reduction, encoded by XNR_RS24470 and XNR_RS24460 and XNR_RS24455.
- SufBCD with bound [4Fe-4S] cluster + 4 H+ => [4Fe-4S] iron-sulfur cluster + SufBCD scaffold complex in the cytoplasm. SUF [4Fe-4S] Transfer, encoded by XNR_RS24470 and XNR_RS24460 and XNR_RS24455.
- octanoate (protein bound) + [4Fe-4S] iron-sulfur cluster + NAD+ + 2 S-Adenosyl-L-methionine => NADH + 2 Fe2+ + [2Fe-2S] iron-sulfur cluster + 2 5'-Deoxyadenosine + 2 L-Methionine + lipoate (protein bound) in the cytoplasm. Lipoate synthase, encoded by XNR_RS23215.
- 5'-Deoxyadenosine + H2O => 5'-deoxyribose + Adenine in the cytoplasm. 5'-deoxyadenosine nuclosidase, no gene assigned.
- Protoporphyrin + Fe2+ => Protoheme + 2 H+ in the cytoplasm. Ferrochelatase (EC 4.99.1.1), encoded by XNR_RS05015.
- 2 SufSE with bound sulfur + FADH2 + ATP + 2 Fe2+ + H2O + SufBCD scaffold complex => FAD + 2 SufSE sulfur acceptor complex + Phosphate + 7 H+ + ADP + SufBCD with bound [2Fe-2S] cluster in the cytoplasm. SUF [2Fe-2S] Synthesis, encoded by XNR_RS23445 and XNR_RS24475 and XNR_RS24470 and XNR_RS24460 and XNR_RS24455.
- SufBCD with bound [2Fe-2S] cluster + 4 H+ => [2Fe-2S] iron-sulfur cluster + SufBCD scaffold complex in the cytoplasm. SUF [2Fe-2S] Transfer, encoded by XNR_RS24470 and XNR_RS24460 and XNR_RS24455.
- L-Cysteine + SufSE sulfur acceptor complex => SufSE with bound sulfur + L-Alanine in the cytoplasm. SUF Cysteine desulfuration, encoded by XNR_RS23445 or XNR_RS24475.
- sirohydrochlorin + Fe2+ => 3 H+ + Siroheme in the cytoplasm. sirohydrochlorin ferrochelatase (EC 4.99.1.4), encoded by XNR_RS26250.
- ATP + H+ + Biotin => Diphosphate + Biotinyl-5'-AMP in the cytoplasm. biotin-[acetyl-CoA-carboxylase] ligase (EC 6.2.1.11, 6.3.4.10, 6.3.4.11), encoded by XNR_RS19925.
- H2O + acyl carrier protein => apoprotein + Pantetheine 4'-phosphate + H+ in the cytoplasm. acyl-carrier-protein phosphodiesterase (EC 3.1.4.14), encoded by XNR_RS15095.
- apoprotein + CoA => acyl carrier protein + H+ + Adenosine 3',5'-bisphosphate in the cytoplasm. acyl-carrier protein synthase (EC 2.7.8.7), encoded by XNR_RS18690.
- Pantetheine 4'-phosphate + ATP + H+ => Dephospho-CoA + Diphosphate in the cytoplasm. pantetheine-phosphate adenylyltransferase (EC 2.7.7.3), encoded by XNR_RS06145.
- ATP + Dephospho-CoA => CoA + H+ + ADP in the cytoplasm. dephospho-CoA kinase (EC 2.7.1.24), encoded by XNR_RS24200.
- NADH + MoaD Protein with bound AMP + IscS with bound sulfur => MoaD Protein with thiocarboxylate + AMP + NAD+ + IscS sulfur acceptor protein in the cytoplasm. MoaD sulfuration (nadh, assumed), encoded by XNR_RS07955 and XNR_RS00585 and XNR_RS23390 and XNR_RS06665.
- 2 MoaD Protein with thiocarboxylate + cyclic pyranopterin monophosphate + Cu2+ => 5 H+ + 2 MoaD Protein with carboxylate + molybdopterin in the cytoplasm. molybdopterin synthase, encoded by XNR_RS07955 or XNR_RS00585.
- ATP + H+ + MoaD Protein with carboxylate => MoaD Protein with bound AMP + Diphosphate in the cytoplasm. molybdopterin synthase sulfurylase, encoded by XNR_RS08070 or XNR_RS02885.
- molybdopterin + H+ + ATP => adenylated molybdopterin + Diphosphate in the cytoplasm. molybdopterin adenylyltransferase (EC 2.7.7.75), encoded by XNR_RS10555.
- molybdenum cofactor + adenylated molybdopterin => Cu2+ + bis-molybdenum cofactor + AMP in the cytoplasm. bis-molybdenum cofactor synthase, encoded by XNR_RS10565.
- bis-molybdenum cofactor + GTP + H+ => bis-molybdopterin mono-guanine dinucleotide + Diphosphate in the cytoplasm. bis-molybdopterin guanine dinucleotide synthase (single GDP), encoded by XNR_RS15160.
- bis-molybdopterin mono-guanine dinucleotide + GTP + H+ => bis-molybdopterin guanine dinucleotide + Diphosphate in the cytoplasm. bis-molybdopterin guanine dinucleotide synthase, encoded by XNR_RS15160.
- adenylated molybdopterin + tungsten binding cofactor => AMP + Cu2+ + tungsten bispterin cofactor in the cytoplasm. tungsten bispterin cofactor synthase, encoded by XNR_RS10565.
- tungsten bispterin cofactor + GTP + H+ => Diphosphate + tungsten bispterin cofactor mono-guanine dinucleotide in the cytoplasm. tungsten bispterin guanine dinucleotide synthase (single GDP), encoded by XNR_RS15160.
- tungsten bispterin cofactor mono-guanine dinucleotide + GTP + H+ => tungsten bispterin cofactor guanine dinucleotide + Diphosphate in the cytoplasm. tungsten bispterin guanine dinucleotide synthase, encoded by XNR_RS15160.
- adenylated molybdopterin + Molybdate + 2 H+ => molybdenum cofactor + AMP + Cu2+ + H2O in the cytoplasm. molybdenum cofactor synthase, encoded by XNR_RS10565.
- molybdenum cofactor + GTP + H+ => Diphosphate + molybdopterin guanine dinucleotide in the cytoplasm. molybdopterin guanine dinucleotide synthase, encoded by XNR_RS15160.
- adenylated molybdopterin + 2 H+ + tungstate => AMP + tungsten binding cofactor + H2O + Cu2+ in the cytoplasm. tungsten pterin cofactor synthase, encoded by XNR_RS10565.
- tRNA (Glu) + ATP + L-Glutamate => AMP + Diphosphate + L-Glutamyl-tRNA(Glu) in the cytoplasm. Glutamyl-tRNA synthetase (EC 6.1.1, 6.1.1.17, 6.1.1.24), encoded by XNR_RS06280.
- H+ + NADPH + L-Glutamyl-tRNA(Glu) => tRNA (Glu) + NADP+ + L-Glutamate 1-semialdehyde in the cytoplasm. glutamyl-tRNA reductase (EC 1.2.1.70), encoded by XNR_RS17505.
- L-Glutamate 1-semialdehyde <=> 5-Amino-4-oxopentanoate in the cytoplasm. glutamate-1-semialdehyde aminotransferase (EC 5.4.3.8), encoded by XNR_RS17625.
- 2 5-Amino-4-oxopentanoate => Porphobilinogen + H+ + 2 H2O in the cytoplasm. porphobilinogen synthase (EC 4.2.1.24), encoded by XNR_RS17520.
- 4 Porphobilinogen + H2O => Hydroxymethylbilane + 4 Ammonium in the cytoplasm. hydroxymethylbilane synthase (EC 2.5.1.61, 4.3.1.8), encoded by XNR_RS17510.
- Hydroxymethylbilane => H2O + Uroporphyrinogen III in the cytoplasm. uroporphyrinogen-III synthase (EC 4.2.1.75), encoded by XNR_RS17515.
- Uroporphyrinogen III + 2 S-Adenosyl-L-methionine => 2 S-Adenosyl-L-homocysteine + dihydrosirohydrochlorin + H+ in the cytoplasm. uroporphyrinogen methyltransferase (EC 2.1.1.107), encoded by XNR_RS26250.
- dihydrosirohydrochlorin + S-Adenosyl-L-methionine => S-Adenosyl-L-homocysteine + H+ + Precorrin 3A in the cytoplasm. precorrin-2 C20-methyltransferase (EC 2.1.1.130), encoded by SCO1853.
- 0.5 O2 + H+ + Precorrin 3A => Precorrin 3B in the cytoplasm. precorrin-3B synthase, no gene assigned.
- S-Adenosyl-L-methionine + Precorrin 3B => S-Adenosyl-L-homocysteine + Precorrin 4 + 3 H+ in the cytoplasm. precorrin-3B C17-methyltransferase (EC 2.1.1.131), encoded by XNR_RS23125.
- Precorrin 4 + S-Adenosyl-L-methionine => S-Adenosyl-L-homocysteine + Precorrin 5 + H+ in the cytoplasm. precorrin-4 C11-methyltransferase (EC 2.1.1.133), encoded by XNR_RS23135.
- H2O + Precorrin 5 + S-Adenosyl-L-methionine => H+ + Precorrin 6A + Acetate + S-Adenosyl-L-homocysteine in the cytoplasm. precorrin-6A synthase, encoded by XNR_RS27860.
- Precorrin 6A + H+ + NADPH => Precorrin 6B + NADP+ in the cytoplasm. precorrin-6A reductase (EC 1.3.1.54), encoded by XNR_RS23130.
- Precorrin 6B + 2 S-Adenosyl-L-methionine => Precorrin 8 + CO2 + 2 S-Adenosyl-L-homocysteine + 2 H+ in the cytoplasm. precorrin-6Y C5,15-methyltransferase (decarboxylating) (EC 2.1.1.132), encoded by XNR_RS26240.
- Precorrin 8 + H+ => Hydrogenobyrinate in the cytoplasm. precorrin-8X methylmutase (EC 5.4.99.61), encoded by XNR_RS23120.
- Hydrogenobyrinate + 2 L-Glutamine + 2 ATP + H2O => 2 ADP + 2 H+ + Diphosphate + Hydrogenobyrinate a,c diamide + 2 L-Glutamate in the cytoplasm. hydrogenobyrinic acid a,c-diamide synthase (glutamine-hydrolysing), encoded by XNR_RS24610.
- L-Glutamate + 2-Oxo-3-hydroxy-4-phosphobutanoate <=> 2-Oxoglutarate + O-Phospho-4-hydroxy-L-threonine in the cytoplasm. O-Phospho-4-hydroxy-L-threonine:2-oxoglutarate aminotransferase (EC 2.6.1.52), encoded by XNR_RS11375.
- O-Phospho-4-hydroxy-L-threonine + H2O => Phosphate + 4-Hydroxy-L-threonine in the cytoplasm. 4-Hydroxy-L-threonine synthase (EC 4.2.3, 4.2.3.1), encoded by XNR_RS07330 or XNR_RS11895.
- ATP + H2O + Hydrogenobyrinate a,c diamide + Co2+ => 2 H+ + Cob(II)yrinate a,c diamide + ADP + Phosphate in the cytoplasm. cobaltochelatase (EC 6.6.1.2), encoded by XNR_RS23110.
- NADH + 2 Cob(II)yrinate a,c diamide => 2 Cob(I)yrinate a,c diamide + H+ + NAD+ in the cytoplasm. cob(II)yrinic acid a,c-diamide reductase, no gene assigned.
- ATP + H+ + Cob(I)yrinate a,c diamide => Inorganic triphosphate + Adenosyl cobyrinate diamide in the cytoplasm. cob(I)yrinic acid a,c-diamide adenosyltransferase (EC 2.5.1.17), encoded by XNR_RS24615.
- 4 L-Glutamine + Adenosyl cobyrinate diamide + 4 ATP + 4 H2O => 4 H+ + adenosyl-cobyric acid + 4 L-Glutamate + 4 Phosphate + 4 ADP in the cytoplasm. adenosylcobyric acid synthase (glutamine-hydrolysing) (EC 6.3.5.10), encoded by XNR_RS24625.
- ATP + adenosyl-cobyric acid + 1-Aminopropan-2-ol => Adenosyl cobinamide + H+ + Phosphate + ADP in the cytoplasm. adenosylcobinamide-phosphate synthase (EC 6.3.1.10), encoded by XNR_RS24630.
- ATP + Adenosyl cobinamide => Adenosyl cobinamide phosphate + H+ + ADP in the cytoplasm. Adenosyl cobinamide kinase (EC 2.7.1.156), encoded by XNR_RS23315.
- GTP + H+ + Adenosyl cobinamide phosphate => Adenosine-GDP-cobinamide + Diphosphate in the cytoplasm. Adenosyl cobinamide phosphate guanyltransferase (EC 2.7.7.62), encoded by XNR_RS23315.
- Adenosine-GDP-cobinamide + N1-(alpha-D-ribosyl)-5,6-dimethylbenzimidazole => Adenosylcobalamin + H+ + GMP in the cytoplasm. Adenosylcobalamin 5'-phosphate synthase (EC 2.7.8.26), encoded by XNR_RS23295.
- ATP + H+ + Cobinamide <=> Inorganic triphosphate + Adenosyl cobinamide in the cytoplasm. Cobinamide adenyltransferase (EC 2.5.1.17), encoded by XNR_RS24615.
- ATP + D-1-Aminopropan-2-ol O-phosphate + adenosyl-cobyric acid => Adenosyl cobinamide phosphate + Phosphate + ADP + H+ in the cytoplasm. adenosylcobinamide-phosphate synthase (EC 6.3.1.10), encoded by XNR_RS24630.
- NAD+ + dihydrosirohydrochlorin => sirohydrochlorin + H+ + NADH in the cytoplasm. sirohydrochlorin dehydrogenase (NAD) (EC 1.3.1.76), encoded by XNR_RS26250.
- Uroporphyrinogen III + 4 H+ => 4 CO2 + Coproporphyrinogen III in the cytoplasm. uroporphyrinogen decarboxylase (uroporphyrinogen III) (EC 4.1.1.37), encoded by XNR_RS03755.
- Coproporphyrinogen III + 2 S-Adenosyl-L-methionine => 2 CO2 + 2 5'-Deoxyadenosine + Protoporphyrinogen IX + 2 L-Methionine in the cytoplasm. Oxygen Independent coproporphyrinogen-III oxidase (EC 1.3.98.3, 1.3.99.22), encoded by XNR_RS21680.
- Protoporphyrinogen IX + 1.5 O2 => Protoporphyrin + 3 H2O in the cytoplasm. protoporphyrinogen oxidase (aerobic) (EC 1.3.3.4), encoded by XNR_RS03740.
- 5-amino-1-(5-phospho-D-ribosyl)imidazole + 2 H+ => 4-Amino-5-hydroxymethyl-2-methylpyrimidine + Phosphate + Glycolaldehyde in the cytoplasm. 4-amino-5-hydroxymethyl-2-methylpyrimidine synthetase, encoded by XNR_RS14590.
- ATP + 4-Amino-5-hydroxymethyl-2-methylpyrimidine => ADP + 4-Amino-2-methyl-5-phosphomethylpyrimidine + H+ in the cytoplasm. hydroxymethylpyrimidine kinase (ATP) (EC 2.7.1.49), encoded by XNR_RS06170.